Dialister invisus DSM 15470 (cgj-tang/MAMBO_MCMC_run): COA SYNTHESIS
Organism: Dialister invisus DSM 15470
4 reactions and 4 genes.
The model file names no subsystems; reactions are grouped by the subsystem or pathway that their identifiers have in BiGG, VMH, KEGG or MetaCyc, so a group may be only a fragment of its pathway.

- 2-Dehydropantoate <-> 3-methyl-2-oxobutanoate + formaldehyde in the cytosol. 2 dehydropantoate formaldehyde lyase 3 methyl 2 oxobutanoate forming, encoded by g.2571.peg.1853.
- 2-Dehydropantoate + H+ + NADPH <-> NADP+ + (R)-Pantoate in the cytosol. 2 dehydropantoate 2 reductase (EC 1.1.1.169), encoded by 592028.3.peg.1562.
- ATP + H+ + Pantetheine 4'-phosphate -> Dephospho-CoA + Diphosphate in the cytosol. Phosphopantetheine adenylyltransferase (EC 2.7.7.3), encoded by 592028.3.peg.842.
- D-4'-Phosphopantothenate + CTP + L-cysteine -> N-((R)-4-Phosphopantothenoyl)-L-cysteine + CMP + H+ + Diphosphate in the cytosol. (R)-4-Phosphopantothenate:L-cysteine ligase EC:6.3.2.5, encoded by g.2571.peg.1926.

Genes: g.2571.peg.1853, 592028.3.peg.1562, 592028.3.peg.842, g.2571.peg.1926